One subsystem of AGORA2 Veillonella atypica KON, a genome-scale metabolic model of Veillonella atypica KON, version 2.01: 24 reactions and 24 genes.

1. homoserine O-succinyltransferase, EC 2.3.1.46
   L-homoserine + Succinyl-CoA -> CoA + O-Succinyl-L-homoserine  (cytosol)
   Genes: VAHSUH02_RS00190 or WP_005381637.1
   MetaNetX MNXR3051

2. O-succinylhomoserine lyase reversible, EC 4.2.99.9
   L-cysteine + O-Succinyl-L-homoserine <-> L-cystathionine + H+ + Succinate  (cytosol)
   Genes: VAHSUH02_RS00180
   MetaNetX MNXR15065

3. cystathionine b-lyase, EC 4.4.1.8
   L-cystathionine + H2O -> L-homocysteine + Ammonium + Pyruvate  (cytosol)
   Genes: VAHSUH02_RS00185
   MetaNetX MNXR93712

4. Adenosylhomocysteinase, EC 3.3.1.1
   S-Adenosyl-L-homocysteine + H2O <-> Adenosine + L-homocysteine  (cytosol)
   Genes: (WP_005379934.1 or VAHSUH02_RS05660) or VAHSUH02_RS03255
   MetaNetX MNXR578

5. O-Acetyl-L-homoserine acetate-lyase, EC 2.5.1.49
   O-Acetyl-L-homoserine + Reduced thioredoxin + thiosulfate(2-) <-> Acetate + H+ + L-homocysteine + Sulfite + Oxidized thioredoxin  (cytosol)
   Genes: VAHSUH02_RS00195
   MetaNetX MNXR93985

6. cysteine synthase (Thiosulfate), EC 2.5.1.47
   O-Acetyl-L-serine + Reduced thioredoxin + thiosulfate(2-) <-> Acetate + L-cysteine + H+ + Sulfite + Oxidized thioredoxin  (cytosol)
   Genes: VAHSUH02_RS01540
   MetaNetX MNXR82091

7. Cysteine Desulfhydrase, EC 4.4.1.1
   L-cysteine + H2O -> Hydrogen sulfide + Ammonium + Pyruvate  (cytosol)
   Genes: VAHSUH02_RS00185
   MetaNetX MNXR82085

8. O-acetylhomoserine (thiol)-lyase, EC 2.5.1.49
   O-Acetyl-L-homoserine + Hydrogen sulfide -> Acetate + H+ + L-homocysteine  (cytosol)
   Genes: VAHSUH02_RS00195
   MetaNetX MNXR30666

9. homocysteine S-methyltransferase, EC 2.1.1.10
   S-Adenosyl-L-methionine + L-homocysteine -> S-Adenosyl-L-homocysteine + H+ + L-methionine  (cytosol)
   Genes: WP_005382150.1 or VAHSUH02_RS00575
   MetaNetX MNXR2929

10. Methionine Adenosyltransferase, EC 2.5.1.6
   ATP + H2O + L-methionine -> S-Adenosyl-L-methionine + phosphate + Diphosphate  (cytosol)
   Genes: VAHSUH02_RS05150
   Rhea 21083; KEGG R00177; MetaNetX MNXR101407

11. S-adenosyl-L-methionine:S-adenosyl-L-methionine 3-amino-3-carboxypropyltransferase
   3 S-Adenosyl-L-methionine <-> 3 5-Methylthioadenosine + 4 H+ + Nicotianamine  (cytosol)
   Genes: VAHSUH02_RS01540

12. L-methionine-S-oxide reductase, reversible, EC 1.8.4.13, 1.8.4.14
   L-Methionine Sulfoxide + Reduced thioredoxin <-> H2O + L-methionine + Oxidized thioredoxin  (cytosol)
   Genes: VAHSUH02_RS04030
   MetaNetX MNXR83306

13. 5-MethyltetrahydrofolateL-homocysteine S-methyltransferase, EC 2.1.1.13
   5-Methyltetrahydrofolate + L-homocysteine <-> H+ + L-methionine + 5,6,7,8-Tetrahydrofolate  (cytosol)
   Genes: VAHSUH02_RS08500 or VAHSUH02_RS08495
   MetaNetX MNXR3495

14. Homocysteine Methyltransferase, EC 2.1.1.10
   L-homocysteine + S-Methyl-L-methionine -> H+ + 2 L-methionine  (cytosol)
   Genes: WP_005382150.1 or VAHSUH02_RS00575
   MetaNetX MNXR2930

15. cysteine synthase, EC 2.5.1.47
   O-Acetyl-L-serine + Hydrogen sulfide -> Acetate + L-cysteine + H+  (cytosol)
   Genes: VAHSUH02_RS01540
   MetaNetX MNXR30965

16. O-Acetyl-L-homoserine succinate-lyase (adding cysteine), EC 2.5.1.48
   O-Acetyl-L-homoserine + L-cysteine -> Acetate + L-cystathionine + H+  (cytosol)
   Genes: VAHSUH02_RS00180
   MetaNetX MNXR79604

17. O-succinylhomoserine lyase (H2S), irreversible, EC 4.2.99.9
   Hydrogen sulfide + O-Succinyl-L-homoserine -> H+ + L-homocysteine + Succinate  (cytosol)
   Genes: VAHSUH02_RS00195
   MetaNetX MNXR32404

18. 3-sulfolactate bisulfite-lyase
   3-Sulfolactate <-> H+ + Pyruvate + Sulfite  (cytosol)
   Genes: O3598_RS08875 [WP_005380323.1] or VAHSUH02_RS03440

19. 3-Mercaptopyruvate:Cyanide Sulfurtransferase, EC 2.8.1.2
   3-mercaptopyruvate + Sulfite -> Pyruvate + thiosulfate(2-)  (cytosol)
   Genes: VAHSUH02_RS01230
   Rhea 21743; KEGG R03105

20. O-succinylhomoserine lyase (elimination)
   H2O + O-Succinyl-L-homoserine -> 2-Oxobutanoate + H+ + Ammonium + Succinate  (cytosol)
   Genes: VAHSUH02_RS00180

21. 3-Mercaptolactate:NAD+ Oxidoreductase, EC 1.1.1.27
   3-Mercaptolactate + NAD+ <-> H+ + 3-mercaptopyruvate + NADH  (cytosol)
   Genes: VAHSUH02_RS09480 or WP_038148760.1
   MetaNetX MNXR69411

22. 3-Mercaptopyruvate Sulfurtransferase, EC 2.8.1.2
   hydrogen cyanide + 3-mercaptopyruvate -> H+ + Pyruvate + thiocyanate  (cytosol)
   Genes: VAHSUH02_RS01230
   KEGG R03106; MetaNetX MNXR101422

23. Serine acetyltransferase (EC 2.3.1.30)
   Acetyl-CoA + L-serine -> O-Acetyl-L-serine + CoA  (cytosol)
   Genes: VAHSUH02_RS00020 or epsC [WP_005381969.1]
   MetaNetX MNXR4808

24. L-Serine Ammonia-Lyase Ec:4.3.1.17
   L-serine -> Ammonium + Pyruvate  (cytosol)
   Genes: VAHSUH02_RS01840 and VAHSUH02_RS01845
   MetaNetX MNXR84190

Subsystem: Methionine and cysteine metabolism